A KEGG organism pathway
Organism: Bradyrhizobium lupini (Prokaryotes > Bacteria > Alphaproteobacteria > Bradyrhizobium)
Genes are placed on KEGG's reference pathway by orthology. The organism may not use every step.
Only part of this genome's gene assignments is listed here. (part 2 of 2)

Further reactions:
* Phenylpyruvate <=> L-Phenylalanine. L-Phenylalanine + 2-Oxoglutarate <=> Phenylpyruvate + L-Glutamate (R00694, EC 2.6.1.9). Catalysed by histidinol-phosphate aminotransferase: hisC.
* L-Arogenate <=> L-Tyrosine. L-Arogenate + NAD+ <=> L-Tyrosine + CO2 + NADH + H+ (R00732, EC 1.3.1.43). Catalysed by cyclohexadieny/prephenate dehydrogenase: AB3L03_21400.
* L-Glutamate + L-Cysteine => gamma-L-Glutamyl-L-cysteine. ATP + L-Glutamate + L-Cysteine <=> ADP + Orthophosphate + gamma-L-Glutamyl-L-cysteine (R00894, EC 6.3.2.2). Catalysed by glutamate---cysteine ligase: AB3L03_14855.
* L-Histidine => Hercynine. L-Histidine + 3 S-Adenosyl-L-methionine + H+ <=> Hercynine + 3 S-Adenosyl-L-homocysteine (R01169, EC 2.1.1.44). Catalysed by L-histidine Nalpha-methyltransferase: egtD (AB3L03_31275).
* Acetyl-CoA <=> Malonyl-CoA. ATP + Acetyl-CoA + HCO3- <=> ADP + Orthophosphate + Malonyl-CoA (R00742, EC 6.4.1.2). Catalysed by acetyl-CoA carboxylase, biotin carboxylase subunit: accC (AB3L03_01485); acetyl-CoA carboxylase carboxyl transferase subunit beta: accD (AB3L03_17070); acetyl-CoA carboxylase biotin carboxyl carrier protein: accB (AB3L03_01480).
* Acetaldehyde <=> Acetate. Acetaldehyde + NAD+ + H2O <=> Acetate + NADH + H+ (R00710, EC 1.2.1.3). Catalysed by aldehyde dehydrogenase (NAD+): AB3L03_22045.
* Malonyl-CoA <=> Dodecanoyl-[acyl-carrier protein]. Malonyl-CoA + Acetyl-CoA <=> Dodecanoyl-[acyl-carrier protein] (R11671). Catalysed by enoyl-[acyl-carrier protein] reductase I: fabI (AB3L03_08480), fabI (AB3L03_16935), fabI (AB3L03_28360).
* Pyruvate <=> Phosphoenolpyruvate. ATP + Pyruvate <=> ADP + Phosphoenolpyruvate (R00200, EC 2.7.1.40). Catalysed by pyruvate kinase: pyk (AB3L03_24345).
* Pyruvate <=> Acetyl-CoA. Pyruvate + CoA + NAD+ <=> Acetyl-CoA + CO2 + NADH + H+ (R00209, EC 1.2.1.104). Catalysed by pyruvate dehydrogenase E1 component subunit alpha: pdhA (AB3L03_36510); dihydrolipoyl dehydrogenase: lpdA.
* Sinapyl alcohol <=> Syringyl lignin (R03919, EC 1.11.1.21). Catalysed by catalase-peroxidase: katG (AB3L03_16905).
* L-Tyrosine <=> 3-(4-Hydroxyphenyl)pyruvate. L-Tyrosine + 2-Oxoglutarate <=> 3-(4-Hydroxyphenyl)pyruvate + L-Glutamate (R00734, EC 2.6.1.9). Catalysed by histidinol-phosphate aminotransferase: hisC.
* Coniferyl alcohol <=> Guaiacyl lignin (R02596, EC 1.11.1.21). Catalysed by catalase-peroxidase: katG.
* 4-Coumaryl alcohol <=> p-Hydroxyphenyl lignin (R04007, EC 1.11.1.21). Catalysed by catalase-peroxidase: katG.
* Dimethylallyl diphosphate <=> tRNA containing 6-isopentenyladenosine. Dimethylallyl diphosphate + tRNA adenine <=> Diphosphate + tRNA containing 6-isopentenyladenosine (R01122, EC 2.5.1.75). Catalysed by tRNA dimethylallyltransferase: miaA (AB3L03_26805).
* Dimethylallyl diphosphate <=> 1-Hydroxy-2-methyl-2-butenyl 4-diphosphate. Dimethylallyl diphosphate + 2 Oxidized ferredoxin + H2O <=> 1-Hydroxy-2-methyl-2-butenyl 4-diphosphate + 2 Reduced ferredoxin + 2 H+ (R08210, EC 1.17.7.4). Catalysed by 4-hydroxy-3-methylbut-2-en-1-yl diphosphate reductase: ispH.
* 2-Oxoglutarate <=> Succinyl-CoA. 2-Oxoglutarate + CoA + NAD+ <=> Succinyl-CoA + CO2 + NADH + H+ (R08549, EC 1.2.1.105). Catalysed by dihydrolipoyl dehydrogenase: lpdA; 2-oxoglutarate dehydrogenase E2 component (dihydrolipoamide succinyltransferase): odhB (AB3L03_18540).
* L-Glutamate <=> 2-Oxoglutarate. 2 L-Glutamate + NADP+ <=> L-Glutamine + 2-Oxoglutarate + NADPH + H+ (R00114, EC 1.4.1.13). Catalysed by glutamate synthase (NADPH) large chain: gltB (AB3L03_21820).
* L-Glutamate <=> L-Glutamyl 5-phosphate. ATP + L-Glutamate <=> ADP + L-Glutamyl 5-phosphate (R00239, EC 2.7.2.11). Catalysed by glutamate 5-kinase: proB (AB3L03_18660).
* N-Acetyl-L-glutamate <=> N-Acetyl-L-glutamate 5-phosphate. ATP + N-Acetyl-L-glutamate <=> ADP + N-Acetyl-L-glutamate 5-phosphate (R02649, EC 2.7.2.8). Catalysed by acetylglutamate kinase: argB (AB3L03_20010).
* L-Glutamate + L-Aspartate 4-semialdehyde <=> 2-Oxoglutarate + L-2,4-Diaminobutanoate (R06977, EC 2.6.1.76). Catalysed by diaminobutyrate-2-oxoglutarate transaminase: ectB (AB3L03_11450).
* Uroporphyrinogen I <=> Coproporphyrinogen I. Uroporphyrinogen I <=> Coproporphyrinogen I + 4 CO2 (R04972, EC 4.1.1.37). Catalysed by uroporphyrinogen decarboxylase: hemE.
* 3-Phospho-D-glycerate <=> 3-Phospho-D-glyceroyl phosphate. ATP + 3-Phospho-D-glycerate <=> ADP + 3-Phospho-D-glyceroyl phosphate (R01512, EC 2.7.2.3). Catalysed by phosphoglycerate kinase: pgk (AB3L03_13410).
* 3-Phospho-D-glycerate <=> 3-Phosphonooxypyruvate. 3-Phospho-D-glycerate + NAD+ <=> 3-Phosphonooxypyruvate + NADH + H+ (R01513, EC 1.1.1.95). Catalysed by D-3-phosphoglycerate dehydrogenase / 2-oxoglutarate reductase: AB3L03_26580.
* L-Serine <=> Pyruvate. L-Serine <=> Pyruvate + Ammonia (R00220, EC 4.3.1.19). Catalysed by threonine dehydratase: AB3L03_36755.
* L-Serine <=> O-Phospho-L-serine. O-Phospho-L-serine + H2O <=> L-Serine + Orthophosphate (R00582, EC 3.1.3.3). Catalysed by phosphoserine phosphatase: serB (AB3L03_26800).
* L-Cystathionine <=> L-Homocysteine. L-Cystathionine + H2O <=> L-Homocysteine + Ammonia + Pyruvate (R01286, EC 4.4.1.13). Catalysed by cysteine-S-conjugate beta-lyase: metC (AB3L03_00305).
* L-Homocysteine <=> L-Methionine. 5-Methyltetrahydrofolate + L-Homocysteine <=> Tetrahydrofolate + L-Methionine (R00946, EC 2.1.1.13). Catalysed by 5-methyltetrahydrofolate--homocysteine methyltransferase: metH (AB3L03_13945).
* 2-(2'-Methylthio)ethylmalic acid <=> 3-(2'-Methylthio)ethylmalic acid (R08620, EC 4.2.1.170). Catalysed by 3-isopropylmalate/(R)-2-methylmalate dehydratase large subunit: leuC.
* 2-Phospho-D-glycerate <=> Phosphoenolpyruvate. 2-Phospho-D-glycerate <=> Phosphoenolpyruvate + H2O (R00658, EC 4.2.1.11). Catalysed by enolase 1/2/3: eno (AB3L03_36485).
* Ammonia <=> L-Glutamine. L-Glutamine + H2O <=> L-Glutamate + Ammonia (R00256, EC 3.5.1.2, 6.3.5.5). Catalysed by glutaminase: glsA (AB3L03_03350); carbamoyl-phosphate synthase large subunit: carB; carbamoyl-phosphate synthase small subunit: carA; phosphoribosylformylglycinamidine synthase subunit PurQ / glutaminase: purQ (AB3L03_31215).
* L-Proline <=> (S)-1-Pyrroline-5-carboxylate. L-Proline + NAD+ <=> (S)-1-Pyrroline-5-carboxylate + NADH + H+ (R01248, EC 1.5.1.2). Catalysed by pyrroline-5-carboxylate reductase: proC (AB3L03_22760).
* L-Proline <=> (S)-1-Pyrroline-5-carboxylate. L-Proline + NADP+ <=> (S)-1-Pyrroline-5-carboxylate + NADPH + H+ (R01251, EC 1.5.1.2). Catalysed by pyrroline-5-carboxylate reductase: proC.
* L-Proline <=> (S)-1-Pyrroline-5-carboxylate. L-Proline + Quinone <=> (S)-1-Pyrroline-5-carboxylate + Hydroquinone (R01253, EC 1.5.5.2). Catalysed by RHH-type transcriptional regulator, proline utilization regulon repressor / proline dehydrogenase / delta 1-pyrroline-5-carboxylate dehydrogenase: putA (AB3L03_23635).
* ATP + Glycerol <=> ADP + sn-Glycerol 3-phosphate (R00847, EC 2.7.1.30). Catalysed by glycerol kinase: glpK (AB3L03_13975).
* Links D-Glyceraldehyde and D-Glycerate. D-Glyceraldehyde + NAD+ + H2O <=> D-Glycerate + NADH + H+ (R01752, EC 1.2.1.3). Catalysed by aldehyde dehydrogenase (NAD+): AB3L03_22045.
* Phosphatidylethanolamine <=> Phosphatidate. Phosphatidylethanolamine + H2O <=> Ethanolamine + Phosphatidate (R02051, EC 3.1.4.4). Catalysed by phospholipase D1/2: AB3L03_37475.
* CDP-diacylglycerol <=> Phosphatidylcholine. CDP-diacylglycerol + Choline <=> CMP + Phosphatidylcholine (R05794, EC 2.7.8.24). Catalysed by phosphatidylcholine synthase: pcsA (AB3L03_37220).
* Phosphatidylcholine <=> Phosphatidate. Phosphatidylcholine + H2O <=> Phosphatidate + Choline (R01310, EC 3.1.4.4). Catalysed by phospholipase D1/2: AB3L03_37475.
* 1,2-Diacyl-sn-glycerol <=> Phosphatidate. ATP + 1,2-Diacyl-sn-glycerol <=> ADP + Phosphatidate (R02240, EC 2.7.1.107). Catalysed by diacylglycerol kinase (ATP): AB3L03_03985.
* Phosphatidylethanolamine <=> Phosphatidyl-N-methylethanolamine. S-Adenosyl-L-methionine + Phosphatidylethanolamine <=> S-Adenosyl-L-homocysteine + Phosphatidyl-N-methylethanolamine (R02056, EC 2.1.1.17). Catalysed by phosphatidylethanolamine/phosphatidyl-N-methylethanolamine N-methyltransferase: AB3L03_17405, AB3L03_24850, AB3L03_36430.
* Phosphatidyl-N-methylethanolamine <=> Phosphatidyl-N-dimethylethanolamine. S-Adenosyl-L-methionine + Phosphatidyl-N-methylethanolamine <=> S-Adenosyl-L-homocysteine + Phosphatidyl-N-dimethylethanolamine (R03424, EC 2.1.1.71). Catalysed by phosphatidylethanolamine/phosphatidyl-N-methylethanolamine N-methyltransferase: AB3L03_17405, AB3L03_24850, AB3L03_36430.
* Phosphatidyl-N-dimethylethanolamine <=> Phosphatidylcholine. S-Adenosyl-L-methionine + Phosphatidyl-N-dimethylethanolamine <=> S-Adenosyl-L-homocysteine + Phosphatidylcholine (R01320, EC 2.1.1.71). Catalysed by phosphatidylethanolamine/phosphatidyl-N-methylethanolamine N-methyltransferase: AB3L03_17405, AB3L03_24850, AB3L03_36430.
* ADP <=> ATP. ATP + NDP <=> ADP + Nucleoside triphosphate (R00331, EC 2.7.4.6). Catalysed by nucleoside-diphosphate kinase: ndk (AB3L03_02365).
* L-Ornithine <=> L-Glutamate 5-semialdehyde. L-Ornithine + 2-Oxoglutarate <=> L-Glutamate 5-semialdehyde + L-Glutamate (R00667, EC 2.6.1.13). Catalysed by ornithine--oxo-acid transaminase: hpnO (AB3L03_06645).
* N-Acetyl-L-glutamate 5-semialdehyde <=> N-Acetyl-L-glutamate 5-phosphate. N-Acetyl-L-glutamate 5-semialdehyde + Orthophosphate + NADP+ <=> N-Acetyl-L-glutamate 5-phosphate + NADPH + H+ (R03443, EC 1.2.1.38). Catalysed by N-acetyl-gamma-glutamyl-phosphate reductase: argC (AB3L03_00870).
* sn-Glycerol 3-phosphate <=> 1-Acyl-sn-glycerol 3-phosphate. Acyl phosphate + sn-Glycerol 3-phosphate <=> 1-Acyl-sn-glycerol 3-phosphate + Orthophosphate (R12241, EC 2.3.1.275). Catalysed by acyl phosphate:glycerol-3-phosphate acyltransferase: plsY (AB3L03_35090), plsY (AB3L03_35185).
* 2-Polyprenyl-6-methoxy-1,4-benzoquinone <=> 2-Polyprenyl-3-methyl-6-methoxy-1,4-benzoquinone. 2-Polyprenyl-6-methoxy-1,4-benzoquinone + S-Adenosyl-L-methionine <=> 2-Polyprenyl-3-methyl-6-methoxy-1,4-benzoquinone + S-Adenosyl-L-homocysteine (R08774). Catalysed by demethylmenaquinone methyltransferase / 2-methoxy-6-polyprenyl-1,4-benzoquinol methylase: ubiE.
* D-Fructose 1,6-bisphosphate <=> Glycerone phosphate + D-Glyceraldehyde 3-phosphate (R01068, EC 4.1.2.13). Catalysed by fructose-bisphosphate aldolase, class II: fba (AB3L03_08770), fba (AB3L03_13415).
* D-Glyceraldehyde 3-phosphate <=> Glycerone phosphate (R01015, EC 5.3.1.1). Catalysed by triosephosphate isomerase (TIM): tpiA (AB3L03_36415).
* D-Glyceraldehyde 3-phosphate <=> 3-Phospho-D-glyceroyl phosphate. D-Glyceraldehyde 3-phosphate + Orthophosphate + NAD+ <=> 3-Phospho-D-glyceroyl phosphate + NADH + H+ (R01061, EC 1.2.1.12). Catalysed by glyceraldehyde 3-phosphate dehydrogenase (phosphorylating): gap (AB3L03_13405).
* D-Glyceraldehyde 3-phosphate + D-Fructose 6-phosphate <=> D-Erythrose 4-phosphate + D-Xylulose 5-phosphate. D-Fructose 6-phosphate + D-Glyceraldehyde 3-phosphate <=> D-Erythrose 4-phosphate + D-Xylulose 5-phosphate (R01067, EC 2.2.1.1). Catalysed by transketolase: tkt (AB3L03_08775), tkt (AB3L03_13400).
* D-Glyceraldehyde 3-phosphate + Sedoheptulose 7-phosphate <=> D-Xylulose 5-phosphate + D-Ribose 5-phosphate. Sedoheptulose 7-phosphate + D-Glyceraldehyde 3-phosphate <=> D-Ribose 5-phosphate + D-Xylulose 5-phosphate (R01641, EC 2.2.1.1). Catalysed by transketolase: tkt.
* D-Ribose 5-phosphate <=> D-Ribulose 5-phosphate (R01056, EC 5.3.1.6). Catalysed by ribose 5-phosphate isomerase A: rpiA (AB3L03_04095); ribose 5-phosphate isomerase B: rpiB (AB3L03_28920).
* D-Fructose 6-phosphate <=> D-Fructose 1,6-bisphosphate. D-Fructose 1,6-bisphosphate + H2O <=> D-Fructose 6-phosphate + Orthophosphate (R00762, EC 3.1.3.11). Catalysed by fructose-1,6-bisphosphatase II / sedoheptulose-1,7-bisphosphatase: glpX (AB3L03_00835).
* 2-Oxoadipate <=> Glutaryl-CoA. 2-Oxoadipate + CoA + NAD+ <=> Glutaryl-CoA + CO2 + NADH + H+ (R01933, EC 1.2.1.-). Catalysed by dihydrolipoyl dehydrogenase: lpdA; 2-oxoglutarate dehydrogenase E2 component (dihydrolipoamide succinyltransferase): odhB.
* Indole <=> L-Tryptophan. L-Serine + Indole <=> L-Tryptophan + H2O (R00674, EC 4.2.1.20). Catalysed by tryptophan synthase alpha chain: trpA.
* L-Arginine <=> Urea + L-Ornithine. L-Arginine + H2O <=> L-Ornithine + Urea (R00551, EC 3.5.3.1). Catalysed by arginase: rocF (AB3L03_28625).
* Prephenate <=> 3-(4-Hydroxyphenyl)pyruvate. Prephenate + NAD+ <=> 3-(4-Hydroxyphenyl)pyruvate + CO2 + NADH + H+ (R01728, EC 1.3.1.12). Catalysed by cyclohexadieny/prephenate dehydrogenase: AB3L03_21400.
* (S)-Malate <=> Fumarate. (S)-Malate <=> Fumarate + H2O (R01082, EC 4.2.1.2). Catalysed by fumarate hydratase, class II: fumC (AB3L03_26730).
* beta-D-Glucose 6-phosphate <=> D-Glucono-1,5-lactone 6-phosphate. beta-D-Glucose 6-phosphate + NADP+ <=> D-Glucono-1,5-lactone 6-phosphate + NADPH + H+ (R02736, EC 1.1.1.363, 1.1.1.49). Catalysed by glucose-6-phosphate 1-dehydrogenase: zwf (AB3L03_25450).
* 6-Phospho-D-gluconate <=> D-Ribulose 5-phosphate. 6-Phospho-D-gluconate + NADP+ <=> D-Ribulose 5-phosphate + CO2 + NADPH + H+ (R01528, EC 1.1.1.44). Catalysed by 6-phosphogluconate dehydrogenase: gnd (AB3L03_25455).
* 6-Phospho-D-gluconate <=> D-Ribulose 5-phosphate. 6-Phospho-D-gluconate + NAD+ <=> D-Ribulose 5-phosphate + CO2 + NADH + H+ (R10221, EC 1.1.1.343). Catalysed by 6-phosphogluconate dehydrogenase: gnd.
* beta-D-Glucose 6-phosphate <=> D-Glucono-1,5-lactone 6-phosphate. beta-D-Glucose 6-phosphate + NAD+ <=> D-Glucono-1,5-lactone 6-phosphate + NADH + H+ (R10907, EC 1.1.1.363). Catalysed by glucose-6-phosphate 1-dehydrogenase: zwf.
* D-Glucose 6-phosphate <=> D-Glucose. ATP + D-Glucose <=> ADP + D-Glucose 6-phosphate (R00299, EC 2.7.1.2). Catalysed by glucokinase: glk (AB3L03_37385).
* Starch <=> D-Glucose 1-phosphate. Starch + Orthophosphate <=> Amylose + D-Glucose 1-phosphate (R02111, EC 2.4.1.1). Catalysed by 4-alpha-glucanotransferase: malQ (AB3L03_25425).
* Starch <=> Maltose + Dextrin. Starch <=> Dextrin + Maltose (R02112, EC 3.2.1.1). Catalysed by maltose alpha-D-glucosyltransferase / alpha-amylase: AB3L03_16435.
* Maltodextrin <=> Maltose. Maltodextrin + H2O <=> Maltose (R11262, EC 3.2.1.1). Catalysed by maltose alpha-D-glucosyltransferase / alpha-amylase: AB3L03_16435.
* L-Homoserine <=> O-Succinyl-L-homoserine. Succinyl-CoA + L-Homoserine <=> CoA + O-Succinyl-L-homoserine (R01777, EC 2.3.1.46). Catalysed by homoserine O-succinyltransferase/O-acetyltransferase: AB3L03_19150.
* Succinate <=> Succinyl-CoA. ATP + Succinate + CoA <=> ADP + Orthophosphate + Succinyl-CoA (R00405, EC 6.2.1.5). Catalysed by succinyl-CoA synthetase alpha subunit: sucD (AB3L03_18530).
* Succinate <=> Fumarate. Quinone + Succinate <=> Hydroquinone + Fumarate (R02164, EC 1.3.5.1). Catalysed by succinate dehydrogenase cytochrome b subunit: sdhC (AB3L03_18250); succinate dehydrogenase membrane anchor subunit: sdhD (AB3L03_18245).
* L-Threonine <=> 2-Oxobutanoate. L-Threonine <=> 2-Oxobutanoate + Ammonia (R00996, EC 4.3.1.19). Catalysed by threonine dehydratase: AB3L03_36755.
* Penicillin <=> 6-Aminopenicillanate. Penicillin + H2O <=> Carboxylate + 6-Aminopenicillanate (R02170, EC 3.5.1.11). Catalysed by penicillin G amidase: AB3L03_13970.
* Penicillin <=> Penicilloic acid. Penicillin + H2O <=> Penicilloic acid (R06363, EC 3.5.2.6). Catalysed by beta-lactamase class A: bla (AB3L03_16225).
* Fe-coproporphyrin III <=> Coproporphyrin III. Fe-coproporphyrin III + 2 H+ <=> Coproporphyrin III + Fe2+ (R11329, EC 4.99.1.9). Catalysed by protoporphyrin/coproporphyrin ferrochelatase: hemH.
* Aminofructose 6-phosphate <=> Iminoerythrose 4-phosphate. Aminofructose 6-phosphate + D-Ribose 5-phosphate <=> Iminoerythrose 4-phosphate + Sedoheptulose 7-phosphate (R06590, EC 2.2.1.1). Catalysed by transketolase: tkt.
* AMP <=> ADP. ATP + AMP <=> 2 ADP (R00127, EC 2.7.4.3). Catalysed by adenylate kinase: AB3L03_20925.
* IMP <=> 1-(5'-Phosphoribosyl)-5-formamido-4-imidazolecarboxamide. IMP + H2O <=> 1-(5'-Phosphoribosyl)-5-formamido-4-imidazolecarboxamide (R01127, EC 3.5.4.10). Catalysed by phosphoribosylaminoimidazolecarboxamide formyltransferase / IMP cyclohydrolase: purH (AB3L03_17895).
* IMP <=> Xanthosine 5'-phosphate. IMP + NAD+ + H2O <=> Xanthosine 5'-phosphate + NADH + H+ (R01130, EC 1.1.1.205). Catalysed by IMP dehydrogenase: guaB (AB3L03_03180).
* Xanthosine 5'-phosphate <=> Xanthine. Xanthosine 5'-phosphate + Diphosphate <=> Xanthine + 5-Phospho-alpha-D-ribose 1-diphosphate (R02142, EC 2.4.2.22). Catalysed by xanthine phosphoribosyltransferase: gpt (AB3L03_31800).
* Xanthosine 5'-phosphate <=> Xanthosine. Xanthosine 5'-phosphate + H2O <=> Xanthosine + Orthophosphate (R02719, EC 3.1.3.5). Catalysed by 5'/3'-nucleotidase: surE (AB3L03_36705).
* Sulfate <=> Adenylyl sulfate. ATP + Sulfate <=> Diphosphate + Adenylyl sulfate (R00529, EC 2.7.7.4). Catalysed by bifunctional enzyme CysN/CysC: cysC (AB3L03_13655); sulfate adenylyltransferase subunit 2: cysD (AB3L03_13650).
* L-Asparagine <=> L-Aspartate. ATP + L-Aspartate + L-Glutamine + H2O <=> AMP + Diphosphate + L-Asparagine + L-Glutamate (R00578, EC 6.3.5.4). Catalysed by asparagine synthase (glutamine-hydrolysing): asnB (AB3L03_29840).
* Ethanol <=> Acetaldehyde. Ethanol + NAD+ <=> Acetaldehyde + NADH + H+ (R00754, EC 1.1.1.1). Catalysed by S-(hydroxymethyl)glutathione dehydrogenase / alcohol dehydrogenase: AB3L03_14425.
* 5-Phosphoribosylamine <=> 5-Phospho-alpha-D-ribose 1-diphosphate. 5-Phosphoribosylamine + Diphosphate + L-Glutamate <=> L-Glutamine + 5-Phospho-alpha-D-ribose 1-diphosphate + H2O (R01072, EC 2.4.2.14). Catalysed by amidophosphoribosyltransferase: purF (AB3L03_02780).
* Butanoyl-CoA <=> Crotonoyl-CoA. Butanoyl-CoA + FAD <=> FADH2 + Crotonoyl-CoA (R01175, EC 1.3.8.7). Catalysed by acyl-CoA dehydrogenase: AB3L03_06960, AB3L03_16000, AB3L03_25325.
* beta-D-Glucose <=> beta-D-Glucose 6-phosphate. ATP + beta-D-Glucose <=> ADP + beta-D-Glucose 6-phosphate (R01600, EC 2.7.1.2). Catalysed by glucokinase: glk.
* Apo-[acyl-carrier protein] <=> Acyl-carrier protein. CoA + Apo-[acyl-carrier protein] <=> Adenosine 3',5'-bisphosphate + Acyl-carrier protein (R01625, EC 2.7.8.7). Catalysed by holo-[acyl-carrier protein] synthase: acpS (AB3L03_35340).
* alpha-D-Glucose <=> alpha-D-Glucose 6-phosphate. ATP + alpha-D-Glucose <=> ADP + alpha-D-Glucose 6-phosphate (R01786, EC 2.7.1.2). Catalysed by glucokinase: glk.
* (S)-3-Hydroxybutanoyl-CoA <=> Crotonoyl-CoA. (S)-3-Hydroxybutanoyl-CoA <=> Crotonoyl-CoA + H2O (R03026, EC 4.2.1.17). Catalysed by enoyl-CoA hydratase: AB3L03_06530.
* (S)-2-Methylbutanoyl-CoA <=> 2-Methylbut-2-enoyl-CoA. (S)-2-Methylbutanoyl-CoA + Acceptor <=> 2-Methylbut-2-enoyl-CoA + Reduced acceptor (R03172, EC 1.3.8.7). Catalysed by acyl-CoA dehydrogenase: AB3L03_06960, AB3L03_16000, AB3L03_25325.
* 5-Phosphoribosylamine <=> 5'-Phosphoribosylglycinamide. ATP + 5-Phosphoribosylamine + Glycine <=> ADP + Orthophosphate + 5'-Phosphoribosylglycinamide (R04144, EC 6.3.4.13). Catalysed by phosphoribosylamine---glycine ligase: purD (AB3L03_22540).
* 5'-Phosphoribosylglycinamide <=> 5'-Phosphoribosyl-N-formylglycinamide. 10-Formyltetrahydrofolate + 5'-Phosphoribosylglycinamide <=> Tetrahydrofolate + 5'-Phosphoribosyl-N-formylglycinamide (R04325, EC 2.1.2.2). Catalysed by phosphoribosylglycinamide formyltransferase 1: purN (AB3L03_02330).
* 5'-Phosphoribosyl-N-formylglycinamide <=> 2-(Formamido)-N1-(5'-phosphoribosyl)acetamidine. ATP + 5'-Phosphoribosyl-N-formylglycinamide + L-Glutamine + H2O <=> ADP + Orthophosphate + 2-(Formamido)-N1-(5'-phosphoribosyl)acetamidine + L-Glutamate (R04463, EC 6.3.5.3). Catalysed by phosphoribosylformylglycinamidine synthase subunit PurS: purS (AB3L03_31205); phosphoribosylformylglycinamidine synthase subunit PurQ / glutaminase: purQ; phosphoribosylformylglycinamidine synthase subunit PurL: purL (AB3L03_31245).
* 2-(Formamido)-N1-(5'-phosphoribosyl)acetamidine <=> Aminoimidazole ribotide. ATP + 2-(Formamido)-N1-(5'-phosphoribosyl)acetamidine <=> ADP + Orthophosphate + Aminoimidazole ribotide (R04208, EC 6.3.3.1). Catalysed by phosphoribosylformylglycinamidine cyclo-ligase: purM (AB3L03_02335).
* 5-Carboxyamino-1-(5-phospho-D-ribosyl)imidazole <=> 1-(5-Phospho-D-ribosyl)-5-amino-4-imidazolecarboxylate (R07405, EC 5.4.99.18). Catalysed by 5-(carboxyamino)imidazole ribonucleotide mutase: purE (AB3L03_24470).
* 1-(5'-Phosphoribosyl)-5-amino-4-(N-succinocarboxamide)-imidazole <=> 1-(5'-Phosphoribosyl)-5-amino-4-imidazolecarboxamide. 1-(5'-Phosphoribosyl)-5-amino-4-(N-succinocarboxamide)-imidazole <=> Fumarate + 1-(5'-Phosphoribosyl)-5-amino-4-imidazolecarboxamide (R04559, EC 4.3.2.2). Catalysed by adenylosuccinate lyase: purB (AB3L03_31380).
* 1-(5'-Phosphoribosyl)-5-amino-4-imidazolecarboxamide <=> 1-(5'-Phosphoribosyl)-5-formamido-4-imidazolecarboxamide. 10-Formyltetrahydrofolate + 1-(5'-Phosphoribosyl)-5-amino-4-imidazolecarboxamide <=> Tetrahydrofolate + 1-(5'-Phosphoribosyl)-5-formamido-4-imidazolecarboxamide (R04560, EC 2.1.2.3). Catalysed by phosphoribosylaminoimidazolecarboxamide formyltransferase / IMP cyclohydrolase: purH.
* (2S,3S)-3-Hydroxy-2-methylbutanoyl-CoA <=> 2-Methylbut-2-enoyl-CoA. (2S,3S)-3-Hydroxy-2-methylbutanoyl-CoA <=> 2-Methylbut-2-enoyl-CoA + H2O (R04204, EC 4.2.1.17). Catalysed by enoyl-CoA hydratase: AB3L03_06530.
* 2-Octaprenyl-6-methoxy-1,4-benzoquinone <=> 2-Octaprenyl-3-methyl-6-methoxy-1,4-benzoquinone. 2-Octaprenyl-6-methoxy-1,4-benzoquinone + S-Adenosyl-L-methionine <=> 2-Octaprenyl-3-methyl-6-methoxy-1,4-benzoquinone + S-Adenosyl-L-homocysteine (R04990). Catalysed by demethylmenaquinone methyltransferase / 2-methoxy-6-polyprenyl-1,4-benzoquinol methylase: ubiE.
* 2-Octaprenyl-3-methyl-5-hydroxy-6-methoxy-1,4-benzoquinone <=> Ubiquinone-8. 2-Octaprenyl-3-methyl-5-hydroxy-6-methoxy-1,4-benzoquinone + S-Adenosyl-L-methionine <=> Ubiquinone-8 + S-Adenosyl-L-homocysteine (R05614, EC 2.1.1.64). Catalysed by 2-polyprenyl-6-hydroxyphenyl methylase / 3-demethylubiquinone-9 3-methyltransferase: ubiG.
* Diplopterol <=> Squalene. Squalene + H2O <=> Diplopterol (R07323, EC 4.2.1.129). Catalysed by squalene-hopene/tetraprenyl-beta-curcumene cyclase: shc (AB3L03_06675).
* D-Fructose <=> D-Fructose 6-phosphate. ATP + D-Fructose <=> ADP + D-Fructose 6-phosphate (R00760, EC 2.7.1.4). Catalysed by fructokinase: AB3L03_05600.
* alpha,alpha'-Trehalose 6-phosphate <=> alpha,alpha-Trehalose. alpha,alpha'-Trehalose 6-phosphate + H2O <=> alpha,alpha-Trehalose + Orthophosphate (R02778, EC 3.1.3.12). Catalysed by trehalose 6-phosphate phosphatase: otsB (AB3L03_19115).
* Enzyme N6-(dihydrolipoyl)lysine + NAD+ <=> Enzyme N6-(lipoyl)lysine + NADH + H+ (R07618, EC 1.8.1.4). Catalysed by dihydrolipoyl dehydrogenase: lpdA.

Other genes on the map:
* ppdK (AB3L03_09015): pyruvate, orthophosphate dikinase [K01006; EC 2.7.9.1]
* plsX (AB3L03_35565): phosphate acyltransferase [K03621; EC 2.3.1.274]

This pathway is Biosynthesis of secondary metabolites - Bradyrhizobium lupini.
KEGG pathway blup01110

Modules complete in this genome:
* Valine/isoleucine biosynthesis, pyruvate => valine / 2-oxobutanoate => isoleucine (M00019)
* Cysteine biosynthesis, serine => cysteine (M00021)
* Shikimate pathway, phosphoenolpyruvate + erythrose-4P => chorismate (M00022)
* Pantothenate biosynthesis, valine/L-aspartate => pantothenate (M00119)
* Trehalose biosynthesis, D-glucose-1P => trehalose (M00565)
* Leucine biosynthesis, 2-oxoisovalerate => 2-oxoisocaproate (M00432)
* dTDP-L-Rha biosynthesis, Glc-1P => dTDP-L-Rha (M00793)
